AGORA2 Streptococcus agalactiae BSU92: Vitamin B12 metabolism
Organism: Streptococcus agalactiae BSU92
10 reactions.

- ATP + Cobinamide + H+ <-> Adenosyl cobinamide + triphosphate(5-) in the cytosol. Cobinamide adenyltransferase (EC 2.5.1.17), no gene assigned.
- Adenosyl cobinamide + GTP -> Adenosyl cobinamide phosphate + GDP + H+ in the cytosol. Adenosyl cobinamide kinase (GTP) (EC 2.7.1.156), no gene assigned.
- Adenosyl cobinamide phosphate + GTP + H+ -> Adenosine-GDP-cobinamide + Diphosphate in the cytosol. Adenosyl cobinamide phosphate guanyltransferase (EC 2.7.1.156), no gene assigned.
- Adenosine-GDP-cobinamide + N1-(alpha-D-ribosyl)-5,6-dimethylbenzimidazole -> Adenosylcobalamin + GMP + H+ in the cytosol. Adenosylcobalamin 5-phosphate synthase (EC 3.1.3.73), no gene assigned.
- 2 S-Adenosyl-L-methionine + Coproporphyrinogen III -> 2 CO2 + 2 5-Deoxyadenosine + 2 L-methionine + Protoporphyrinogen IX in the cytosol. Oxygen Independent coproporphyrinogen-III oxidase (EC 1.3.99.22), no gene assigned.
- 3 Fumarate + Protoporphyrinogen IX -> Protoporphyrin + 3 Succinate in the cytosol. protoporphyrinogen oxidase (anaerobic) (EC 1.3.3.4), no gene assigned.
- N1-(5-Phospho-alpha-D-ribosyl)-5,6-dimethylbenzimidazole + H2O -> phosphate + N1-(alpha-D-ribosyl)-5,6-dimethylbenzimidazole in the cytosol. alpha-ribazole 5-phosphate phosphatase (EC 3.1.3.-), no gene assigned.
- 2 S-Adenosyl-L-methionine + Uroporphyrinogen III -> 2 S-Adenosyl-L-homocysteine + dihydrosirohydrochlorin + H+ in the cytosol. uroporphyrinogen methyltransferase (EC 2.1.1.107), no gene assigned.
- dihydrosirohydrochlorin + NAD+ -> H+ + NADH + sirohydrochlorin in the cytosol. sirohydrochlorin dehydrogenase (NAD) (EC 1.3.1.76, 2.1.1.107), no gene assigned.
- Fe2+ + sirohydrochlorin -> 3 H+ + Siroheme in the cytosol. sirohydrochlorin ferrochelatase (EC 2.1.1.107, 1.3.1.76, 4.99.1.4), no gene assigned.